One subsystem of SRR9220717.asm1 (Gibbons-Lab/2021_microbiome_course_data), a genome-scale metabolic model of an organism or community that the file does not name: 3 reactions and 11 genes.
The model file names no subsystems; reactions are grouped by the subsystem or pathway that their identifiers have in BiGG, VMH, KEGG or MetaCyc, so a group may be only a fragment of its pathway.

reaction | equation | compartment | EC | gene rule | PMID
Alcohol dehydrogenase  glycerol  NADP | D-Glyceraldehyde + H+ + NADPH ⇌ Glycerol + NADP+ | cytosol | 1.1.1.2, 1.1.1.21, 1.1.1.372, 1.1.1.72 | k141_190_160 or k141_190_74 or k141_195_7 or k141_215_159 or k141_41_45 or k141_78_20 | -
Dihydroxyacetone kinase | ATP + Dihydroxyacetone → ADP + Dihydroxyacetone phosphate + H+ | cytosol | 2.7.1.29 | k141_118_17 or k141_54_36 | -
D-Glyceraldehyde dehydrogenase | D-Glyceraldehyde + H2O + NAD+ → (R)-Glycerate + 2 H+ + NADH | cytosol | 1.2.1.3 | k141_190_177 or k141_215_135 or k141_41_44 | -

Genes: k141_190_160, k141_190_74, k141_195_7, k141_215_159, k141_41_45, k141_78_20, k141_118_17, k141_54_36, k141_190_177, k141_215_135, k141_41_44

Subsystem: Glycerolipid metabolism